Lightreactions in an organism or community that the file does not name (part 28 of 44)
Subsystem of Model Exported from COBRA Toolbox (emilpaulitz/PCM), a genome-scale metabolic model of an organism or community that the file does not name. It holds 1302 reactions and 102 genes.

927. photosystem II (PSII_h_EXP_481), EC 1.10.3.9
   2 H2O, water [chloroplast] + 4 H+, proton [chloroplast] + 4 Photon [chloroplast] + 2 Plastoquinone-9 [chloroplast] + 0.00585607 prot_G00178 [chloroplast] + 0.00847227 prot_G00239 [chloroplast] + 0.0043989 prot_G00309 [chloroplast] + 0.00851752 prot_G00338 [chloroplast] + 0.00354605 prot_G00453 [chloroplast] + 0.00411388 prot_G00557 [chloroplast] + 0.0105954 prot_G00719 [chloroplast] + 0.00334461 prot_G00950 [chloroplast] + 0.00721216 prot_G01160 [chloroplast] + 0.0033811 prot_G01628 [chloroplast] + 0.0118793 prot_G01629 [chloroplast] + 0.0254697 prot_G01688 [chloroplast] + 0.0170967 prot_G01689 [chloroplast] + 0.0144323 prot_P56761 [chloroplast] + 0.00342562 prot_P56779 [chloroplast] + 0.00150243 prot_P56781 [chloroplast] + 0.0025454 prot_P56782 [chloroplast] + 0.00239724 prot_P56790 [chloroplast] + 0.00163125 prot_P60129 [chloroplast] + 0.00139477 prot_P61839 [chloroplast] + 0.00161446 prot_P62095 [chloroplast] + 0.00152104 prot_P62100 [chloroplast] + 0.00138054 prot_P62109 [chloroplast] + 0.00172321 prot_P62113 [chloroplast] -> O2, oxygen [chloroplast] + 4 H+, proton [thylakoidLumen] + 2 Plastoquinol-9 [chloroplast]
   Genes: ATZin9_CG10200 and ATZin9_CG10320 and ATZin9_CG10870 and ATZin9_CG11140 and AtCg00070 and AtCg00080 and AtCg00220 and AtCg00270 and AtCg00300 and AtCg00550 and AtCg00560 and AtCg00570 and AtCg00580 and AtCg00690 and AtCg00700 and ATZin9_1G15510 and ATZin9_1G42340 and ATZin9_1G59980 and ATZin9_1G70640 and ATZin9_2G15290 and ATZin9_2G30920 and ATZin9_3G30300 and ATZin9_3G46220 and ATZin9_4G28790
   KEGG R09503; MetaNetX MNXR112923

928. photosystem II (PSII_h_EXP_482), EC 1.10.3.9
   2 H2O, water [chloroplast] + 4 H+, proton [chloroplast] + 4 Photon [chloroplast] + 2 Plastoquinone-9 [chloroplast] + 0.00585607 prot_G00178 [chloroplast] + 0.00847227 prot_G00239 [chloroplast] + 0.0043989 prot_G00309 [chloroplast] + 0.00851752 prot_G00338 [chloroplast] + 0.00354605 prot_G00453 [chloroplast] + 0.00411388 prot_G00557 [chloroplast] + 0.0105954 prot_G00719 [chloroplast] + 0.00334461 prot_G00950 [chloroplast] + 0.00721216 prot_G01160 [chloroplast] + 0.0118793 prot_G01639 [chloroplast] + 0.0033811 prot_G01668 [chloroplast] + 0.0170967 prot_G01684 [chloroplast] + 0.0254697 prot_G01688 [chloroplast] + 0.0144323 prot_P56761 [chloroplast] + 0.00342562 prot_P56779 [chloroplast] + 0.00150243 prot_P56781 [chloroplast] + 0.0025454 prot_P56782 [chloroplast] + 0.00239724 prot_P56790 [chloroplast] + 0.00163125 prot_P60129 [chloroplast] + 0.00139477 prot_P61839 [chloroplast] + 0.00161446 prot_P62095 [chloroplast] + 0.00152104 prot_P62100 [chloroplast] + 0.00138054 prot_P62109 [chloroplast] + 0.00172321 prot_P62113 [chloroplast] -> O2, oxygen [chloroplast] + 4 H+, proton [thylakoidLumen] + 2 Plastoquinol-9 [chloroplast]
   Genes: ATZin9_CG10200 and ATZin9_CG10330 and ATZin9_CG10790 and ATZin9_CG11200 and AtCg00070 and AtCg00080 and AtCg00220 and AtCg00270 and AtCg00300 and AtCg00550 and AtCg00560 and AtCg00570 and AtCg00580 and AtCg00690 and AtCg00700 and ATZin9_1G15510 and ATZin9_1G42340 and ATZin9_1G59980 and ATZin9_1G70640 and ATZin9_2G15290 and ATZin9_2G30920 and ATZin9_3G30300 and ATZin9_3G46220 and ATZin9_4G28790
   KEGG R09503; MetaNetX MNXR112923

929. photosystem II (PSII_h_EXP_483), EC 1.10.3.9
   2 H2O, water [chloroplast] + 4 H+, proton [chloroplast] + 4 Photon [chloroplast] + 2 Plastoquinone-9 [chloroplast] + 0.00585607 prot_G00178 [chloroplast] + 0.00847227 prot_G00239 [chloroplast] + 0.0043989 prot_G00309 [chloroplast] + 0.00851752 prot_G00338 [chloroplast] + 0.00354605 prot_G00453 [chloroplast] + 0.00411388 prot_G00557 [chloroplast] + 0.0105954 prot_G00719 [chloroplast] + 0.00334461 prot_G00950 [chloroplast] + 0.00721216 prot_G01160 [chloroplast] + 0.0033811 prot_G01624 [chloroplast] + 0.0118793 prot_G01639 [chloroplast] + 0.0254697 prot_G01688 [chloroplast] + 0.0170967 prot_G01689 [chloroplast] + 0.0144323 prot_P56761 [chloroplast] + 0.00342562 prot_P56779 [chloroplast] + 0.00150243 prot_P56781 [chloroplast] + 0.0025454 prot_P56782 [chloroplast] + 0.00239724 prot_P56790 [chloroplast] + 0.00163125 prot_P60129 [chloroplast] + 0.00139477 prot_P61839 [chloroplast] + 0.00161446 prot_P62095 [chloroplast] + 0.00152104 prot_P62100 [chloroplast] + 0.00138054 prot_P62109 [chloroplast] + 0.00172321 prot_P62113 [chloroplast] -> O2, oxygen [chloroplast] + 4 H+, proton [thylakoidLumen] + 2 Plastoquinol-9 [chloroplast]
   Genes: ATZin9_CG10200 and ATZin9_CG10320 and ATZin9_CG10800 and ATZin9_CG11200 and AtCg00070 and AtCg00080 and AtCg00220 and AtCg00270 and AtCg00300 and AtCg00550 and AtCg00560 and AtCg00570 and AtCg00580 and AtCg00690 and AtCg00700 and ATZin9_1G15510 and ATZin9_1G42340 and ATZin9_1G59980 and ATZin9_1G70640 and ATZin9_2G15290 and ATZin9_2G30920 and ATZin9_3G30300 and ATZin9_3G46220 and ATZin9_4G28790
   KEGG R09503; MetaNetX MNXR112923

930. photosystem II (PSII_h_EXP_484), EC 1.10.3.9
   2 H2O, water [chloroplast] + 4 H+, proton [chloroplast] + 4 Photon [chloroplast] + 2 Plastoquinone-9 [chloroplast] + 0.00585607 prot_G00178 [chloroplast] + 0.00847227 prot_G00239 [chloroplast] + 0.0043989 prot_G00309 [chloroplast] + 0.00851752 prot_G00338 [chloroplast] + 0.00354605 prot_G00453 [chloroplast] + 0.00411388 prot_G00557 [chloroplast] + 0.0105954 prot_G00719 [chloroplast] + 0.00334461 prot_G00950 [chloroplast] + 0.00721216 prot_G01160 [chloroplast] + 0.0170967 prot_G01575 [chloroplast] + 0.0230915 prot_G01582 [chloroplast] + 0.0118793 prot_G01639 [chloroplast] + 0.0033811 prot_G01668 [chloroplast] + 0.0144323 prot_P56761 [chloroplast] + 0.00342562 prot_P56779 [chloroplast] + 0.00150243 prot_P56781 [chloroplast] + 0.0025454 prot_P56782 [chloroplast] + 0.00239724 prot_P56790 [chloroplast] + 0.00163125 prot_P60129 [chloroplast] + 0.00139477 prot_P61839 [chloroplast] + 0.00161446 prot_P62095 [chloroplast] + 0.00152104 prot_P62100 [chloroplast] + 0.00138054 prot_P62109 [chloroplast] + 0.00172321 prot_P62113 [chloroplast] -> O2, oxygen [chloroplast] + 4 H+, proton [thylakoidLumen] + 2 Plastoquinol-9 [chloroplast]
   Genes: ATZin9_CG10330 and ATZin9_CG10440 and ATZin9_CG10540 and ATZin9_CG11200 and AtCg00070 and AtCg00080 and AtCg00220 and AtCg00270 and AtCg00300 and AtCg00550 and AtCg00560 and AtCg00570 and AtCg00580 and AtCg00690 and AtCg00700 and ATZin9_1G15510 and ATZin9_1G42340 and ATZin9_1G59980 and ATZin9_1G70640 and ATZin9_2G15290 and ATZin9_2G30920 and ATZin9_3G30300 and ATZin9_3G46220 and ATZin9_4G28790
   KEGG R09503; MetaNetX MNXR112923

931. photosystem II (PSII_h_EXP_485), EC 1.10.3.9
   2 H2O, water [chloroplast] + 4 H+, proton [chloroplast] + 4 Photon [chloroplast] + 2 Plastoquinone-9 [chloroplast] + 0.00585607 prot_G00178 [chloroplast] + 0.00847227 prot_G00239 [chloroplast] + 0.0043989 prot_G00309 [chloroplast] + 0.00851752 prot_G00338 [chloroplast] + 0.00354605 prot_G00453 [chloroplast] + 0.00411388 prot_G00557 [chloroplast] + 0.0105954 prot_G00719 [chloroplast] + 0.00334461 prot_G00950 [chloroplast] + 0.00721216 prot_G01160 [chloroplast] + 0.0230915 prot_G01582 [chloroplast] + 0.0118793 prot_G01639 [chloroplast] + 0.0033811 prot_G01680 [chloroplast] + 0.0170967 prot_G01689 [chloroplast] + 0.0144323 prot_P56761 [chloroplast] + 0.00342562 prot_P56779 [chloroplast] + 0.00150243 prot_P56781 [chloroplast] + 0.0025454 prot_P56782 [chloroplast] + 0.00239724 prot_P56790 [chloroplast] + 0.00163125 prot_P60129 [chloroplast] + 0.00139477 prot_P61839 [chloroplast] + 0.00161446 prot_P62095 [chloroplast] + 0.00152104 prot_P62100 [chloroplast] + 0.00138054 prot_P62109 [chloroplast] + 0.00172321 prot_P62113 [chloroplast] -> O2, oxygen [chloroplast] + 4 H+, proton [thylakoidLumen] + 2 Plastoquinol-9 [chloroplast]
   Genes: ATZin9_CG10320 and ATZin9_CG10440 and ATZin9_CG10550 and ATZin9_CG11200 and AtCg00070 and AtCg00080 and AtCg00220 and AtCg00270 and AtCg00300 and AtCg00550 and AtCg00560 and AtCg00570 and AtCg00580 and AtCg00690 and AtCg00700 and ATZin9_1G15510 and ATZin9_1G42340 and ATZin9_1G59980 and ATZin9_1G70640 and ATZin9_2G15290 and ATZin9_2G30920 and ATZin9_3G30300 and ATZin9_3G46220 and ATZin9_4G28790
   KEGG R09503; MetaNetX MNXR112923

932. photosystem II (PSII_h_EXP_486), EC 1.10.3.9
   2 H2O, water [chloroplast] + 4 H+, proton [chloroplast] + 4 Photon [chloroplast] + 2 Plastoquinone-9 [chloroplast] + 0.00585607 prot_G00178 [chloroplast] + 0.00847227 prot_G00239 [chloroplast] + 0.0043989 prot_G00309 [chloroplast] + 0.00851752 prot_G00338 [chloroplast] + 0.00354605 prot_G00453 [chloroplast] + 0.00411388 prot_G00557 [chloroplast] + 0.0105954 prot_G00719 [chloroplast] + 0.00334461 prot_G00950 [chloroplast] + 0.00721216 prot_G01160 [chloroplast] + 0.0170967 prot_G01575 [chloroplast] + 0.0118793 prot_G01639 [chloroplast] + 0.0033811 prot_G01680 [chloroplast] + 0.0254697 prot_G01688 [chloroplast] + 0.0144323 prot_P56761 [chloroplast] + 0.00342562 prot_P56779 [chloroplast] + 0.00150243 prot_P56781 [chloroplast] + 0.0025454 prot_P56782 [chloroplast] + 0.00239724 prot_P56790 [chloroplast] + 0.00163125 prot_P60129 [chloroplast] + 0.00139477 prot_P61839 [chloroplast] + 0.00161446 prot_P62095 [chloroplast] + 0.00152104 prot_P62100 [chloroplast] + 0.00138054 prot_P62109 [chloroplast] + 0.00172321 prot_P62113 [chloroplast] -> O2, oxygen [chloroplast] + 4 H+, proton [thylakoidLumen] + 2 Plastoquinol-9 [chloroplast]
   Genes: ATZin9_CG10200 and ATZin9_CG10540 and ATZin9_CG10550 and ATZin9_CG11200 and AtCg00070 and AtCg00080 and AtCg00220 and AtCg00270 and AtCg00300 and AtCg00550 and AtCg00560 and AtCg00570 and AtCg00580 and AtCg00690 and AtCg00700 and ATZin9_1G15510 and ATZin9_1G42340 and ATZin9_1G59980 and ATZin9_1G70640 and ATZin9_2G15290 and ATZin9_2G30920 and ATZin9_3G30300 and ATZin9_3G46220 and ATZin9_4G28790
   KEGG R09503; MetaNetX MNXR112923

933. photosystem II (PSII_h_EXP_487), EC 1.10.3.9
   2 H2O, water [chloroplast] + 4 H+, proton [chloroplast] + 4 Photon [chloroplast] + 2 Plastoquinone-9 [chloroplast] + 0.00585607 prot_G00178 [chloroplast] + 0.00847227 prot_G00239 [chloroplast] + 0.0043989 prot_G00309 [chloroplast] + 0.00851752 prot_G00338 [chloroplast] + 0.00354605 prot_G00453 [chloroplast] + 0.00411388 prot_G00557 [chloroplast] + 0.0105954 prot_G00719 [chloroplast] + 0.00334461 prot_G00950 [chloroplast] + 0.00721216 prot_G01160 [chloroplast] + 0.0118793 prot_G01629 [chloroplast] + 0.0033811 prot_G01668 [chloroplast] + 0.0170967 prot_G01684 [chloroplast] + 0.0254697 prot_G01688 [chloroplast] + 0.0144323 prot_P56761 [chloroplast] + 0.00342562 prot_P56779 [chloroplast] + 0.00150243 prot_P56781 [chloroplast] + 0.0025454 prot_P56782 [chloroplast] + 0.00239724 prot_P56790 [chloroplast] + 0.00163125 prot_P60129 [chloroplast] + 0.00139477 prot_P61839 [chloroplast] + 0.00161446 prot_P62095 [chloroplast] + 0.00152104 prot_P62100 [chloroplast] + 0.00138054 prot_P62109 [chloroplast] + 0.00172321 prot_P62113 [chloroplast] -> O2, oxygen [chloroplast] + 4 H+, proton [thylakoidLumen] + 2 Plastoquinol-9 [chloroplast]
   Genes: ATZin9_CG10200 and ATZin9_CG10330 and ATZin9_CG10790 and ATZin9_CG11140 and AtCg00070 and AtCg00080 and AtCg00220 and AtCg00270 and AtCg00300 and AtCg00550 and AtCg00560 and AtCg00570 and AtCg00580 and AtCg00690 and AtCg00700 and ATZin9_1G15510 and ATZin9_1G42340 and ATZin9_1G59980 and ATZin9_1G70640 and ATZin9_2G15290 and ATZin9_2G30920 and ATZin9_3G30300 and ATZin9_3G46220 and ATZin9_4G28790
   KEGG R09503; MetaNetX MNXR112923

934. photosystem II (PSII_h_EXP_488), EC 1.10.3.9
   2 H2O, water [chloroplast] + 4 H+, proton [chloroplast] + 4 Photon [chloroplast] + 2 Plastoquinone-9 [chloroplast] + 0.00585607 prot_G00178 [chloroplast] + 0.00847227 prot_G00239 [chloroplast] + 0.0043989 prot_G00309 [chloroplast] + 0.00851752 prot_G00338 [chloroplast] + 0.00354605 prot_G00453 [chloroplast] + 0.00411388 prot_G00557 [chloroplast] + 0.0105954 prot_G00719 [chloroplast] + 0.00334461 prot_G00950 [chloroplast] + 0.00721216 prot_G01160 [chloroplast] + 0.0033811 prot_G01624 [chloroplast] + 0.0118793 prot_G01629 [chloroplast] + 0.0254697 prot_G01688 [chloroplast] + 0.0170967 prot_G01689 [chloroplast] + 0.0144323 prot_P56761 [chloroplast] + 0.00342562 prot_P56779 [chloroplast] + 0.00150243 prot_P56781 [chloroplast] + 0.0025454 prot_P56782 [chloroplast] + 0.00239724 prot_P56790 [chloroplast] + 0.00163125 prot_P60129 [chloroplast] + 0.00139477 prot_P61839 [chloroplast] + 0.00161446 prot_P62095 [chloroplast] + 0.00152104 prot_P62100 [chloroplast] + 0.00138054 prot_P62109 [chloroplast] + 0.00172321 prot_P62113 [chloroplast] -> O2, oxygen [chloroplast] + 4 H+, proton [thylakoidLumen] + 2 Plastoquinol-9 [chloroplast]
   Genes: ATZin9_CG10200 and ATZin9_CG10320 and ATZin9_CG10800 and ATZin9_CG11140 and AtCg00070 and AtCg00080 and AtCg00220 and AtCg00270 and AtCg00300 and AtCg00550 and AtCg00560 and AtCg00570 and AtCg00580 and AtCg00690 and AtCg00700 and ATZin9_1G15510 and ATZin9_1G42340 and ATZin9_1G59980 and ATZin9_1G70640 and ATZin9_2G15290 and ATZin9_2G30920 and ATZin9_3G30300 and ATZin9_3G46220 and ATZin9_4G28790
   KEGG R09503; MetaNetX MNXR112923

935. photosystem II (PSII_h_EXP_489), EC 1.10.3.9
   2 H2O, water [chloroplast] + 4 H+, proton [chloroplast] + 4 Photon [chloroplast] + 2 Plastoquinone-9 [chloroplast] + 0.00585607 prot_G00178 [chloroplast] + 0.00847227 prot_G00239 [chloroplast] + 0.0043989 prot_G00309 [chloroplast] + 0.00851752 prot_G00338 [chloroplast] + 0.00354605 prot_G00453 [chloroplast] + 0.00411388 prot_G00557 [chloroplast] + 0.0105954 prot_G00719 [chloroplast] + 0.00334461 prot_G00950 [chloroplast] + 0.00721216 prot_G01160 [chloroplast] + 0.0170967 prot_G01575 [chloroplast] + 0.0230915 prot_G01582 [chloroplast] + 0.0118793 prot_G01629 [chloroplast] + 0.0033811 prot_G01668 [chloroplast] + 0.0144323 prot_P56761 [chloroplast] + 0.00342562 prot_P56779 [chloroplast] + 0.00150243 prot_P56781 [chloroplast] + 0.0025454 prot_P56782 [chloroplast] + 0.00239724 prot_P56790 [chloroplast] + 0.00163125 prot_P60129 [chloroplast] + 0.00139477 prot_P61839 [chloroplast] + 0.00161446 prot_P62095 [chloroplast] + 0.00152104 prot_P62100 [chloroplast] + 0.00138054 prot_P62109 [chloroplast] + 0.00172321 prot_P62113 [chloroplast] -> O2, oxygen [chloroplast] + 4 H+, proton [thylakoidLumen] + 2 Plastoquinol-9 [chloroplast]
   Genes: ATZin9_CG10330 and ATZin9_CG10440 and ATZin9_CG10540 and ATZin9_CG11140 and AtCg00070 and AtCg00080 and AtCg00220 and AtCg00270 and AtCg00300 and AtCg00550 and AtCg00560 and AtCg00570 and AtCg00580 and AtCg00690 and AtCg00700 and ATZin9_1G15510 and ATZin9_1G42340 and ATZin9_1G59980 and ATZin9_1G70640 and ATZin9_2G15290 and ATZin9_2G30920 and ATZin9_3G30300 and ATZin9_3G46220 and ATZin9_4G28790
   KEGG R09503; MetaNetX MNXR112923

936. photosystem II (PSII_h_EXP_49), EC 1.10.3.9
   2 H2O, water [chloroplast] + 4 H+, proton [chloroplast] + 4 Photon [chloroplast] + 2 Plastoquinone-9 [chloroplast] + 0.00585607 prot_G00178 [chloroplast] + 0.00847227 prot_G00239 [chloroplast] + 0.0043989 prot_G00309 [chloroplast] + 0.00851752 prot_G00338 [chloroplast] + 0.00354605 prot_G00453 [chloroplast] + 0.00411388 prot_G00557 [chloroplast] + 0.00334461 prot_G00950 [chloroplast] + 0.00721216 prot_G01160 [chloroplast] + 0.0106338 prot_G01351 [chloroplast] + 0.0230915 prot_G01582 [chloroplast] + 0.0118793 prot_G01639 [chloroplast] + 0.0033811 prot_G01681 [chloroplast] + 0.0170967 prot_G01689 [chloroplast] + 0.0144323 prot_P56761 [chloroplast] + 0.00342562 prot_P56779 [chloroplast] + 0.00150243 prot_P56781 [chloroplast] + 0.0025454 prot_P56782 [chloroplast] + 0.00239724 prot_P56790 [chloroplast] + 0.00163125 prot_P60129 [chloroplast] + 0.00139477 prot_P61839 [chloroplast] + 0.00161446 prot_P62095 [chloroplast] + 0.00152104 prot_P62100 [chloroplast] + 0.00138054 prot_P62109 [chloroplast] + 0.00172321 prot_P62113 [chloroplast] -> O2, oxygen [chloroplast] + 4 H+, proton [thylakoidLumen] + 2 Plastoquinol-9 [chloroplast]
   Genes: ATZin9_CG10320 and ATZin9_CG10440 and ATZin9_CG10940 and ATZin9_CG11200 and AtCg00070 and AtCg00080 and AtCg00220 and AtCg00270 and AtCg00300 and AtCg00550 and AtCg00560 and AtCg00570 and AtCg00580 and AtCg00690 and AtCg00700 and ATZin9_1G15510 and ATZin9_1G42340 and ATZin9_1G59980 and ATZin9_1G70640 and ATZin9_2G15290 and ATZin9_2G30920 and ATZin9_3G30300 and ATZin9_4G28790 and ATZin9_5G64690
   KEGG R09503; MetaNetX MNXR112923

937. photosystem II (PSII_h_EXP_490), EC 1.10.3.9
   2 H2O, water [chloroplast] + 4 H+, proton [chloroplast] + 4 Photon [chloroplast] + 2 Plastoquinone-9 [chloroplast] + 0.00585607 prot_G00178 [chloroplast] + 0.00847227 prot_G00239 [chloroplast] + 0.0043989 prot_G00309 [chloroplast] + 0.00851752 prot_G00338 [chloroplast] + 0.00354605 prot_G00453 [chloroplast] + 0.00411388 prot_G00557 [chloroplast] + 0.0105954 prot_G00719 [chloroplast] + 0.00334461 prot_G00950 [chloroplast] + 0.00721216 prot_G01160 [chloroplast] + 0.0230915 prot_G01582 [chloroplast] + 0.0118793 prot_G01629 [chloroplast] + 0.0033811 prot_G01680 [chloroplast] + 0.0170967 prot_G01689 [chloroplast] + 0.0144323 prot_P56761 [chloroplast] + 0.00342562 prot_P56779 [chloroplast] + 0.00150243 prot_P56781 [chloroplast] + 0.0025454 prot_P56782 [chloroplast] + 0.00239724 prot_P56790 [chloroplast] + 0.00163125 prot_P60129 [chloroplast] + 0.00139477 prot_P61839 [chloroplast] + 0.00161446 prot_P62095 [chloroplast] + 0.00152104 prot_P62100 [chloroplast] + 0.00138054 prot_P62109 [chloroplast] + 0.00172321 prot_P62113 [chloroplast] -> O2, oxygen [chloroplast] + 4 H+, proton [thylakoidLumen] + 2 Plastoquinol-9 [chloroplast]
   Genes: ATZin9_CG10320 and ATZin9_CG10440 and ATZin9_CG10550 and ATZin9_CG11140 and AtCg00070 and AtCg00080 and AtCg00220 and AtCg00270 and AtCg00300 and AtCg00550 and AtCg00560 and AtCg00570 and AtCg00580 and AtCg00690 and AtCg00700 and ATZin9_1G15510 and ATZin9_1G42340 and ATZin9_1G59980 and ATZin9_1G70640 and ATZin9_2G15290 and ATZin9_2G30920 and ATZin9_3G30300 and ATZin9_3G46220 and ATZin9_4G28790
   KEGG R09503; MetaNetX MNXR112923

938. photosystem II (PSII_h_EXP_491), EC 1.10.3.9
   2 H2O, water [chloroplast] + 4 H+, proton [chloroplast] + 4 Photon [chloroplast] + 2 Plastoquinone-9 [chloroplast] + 0.00585607 prot_G00178 [chloroplast] + 0.00847227 prot_G00239 [chloroplast] + 0.0043989 prot_G00309 [chloroplast] + 0.00851752 prot_G00338 [chloroplast] + 0.00354605 prot_G00453 [chloroplast] + 0.00411388 prot_G00557 [chloroplast] + 0.0105954 prot_G00719 [chloroplast] + 0.00334461 prot_G00950 [chloroplast] + 0.00721216 prot_G01160 [chloroplast] + 0.0230915 prot_G01582 [chloroplast] + 0.0118793 prot_G01598 [chloroplast] + 0.0170967 prot_G01652 [chloroplast] + 0.0033811 prot_G01681 [chloroplast] + 0.0144323 prot_P56761 [chloroplast] + 0.00342562 prot_P56779 [chloroplast] + 0.00150243 prot_P56781 [chloroplast] + 0.0025454 prot_P56782 [chloroplast] + 0.00239724 prot_P56790 [chloroplast] + 0.00163125 prot_P60129 [chloroplast] + 0.00139477 prot_P61839 [chloroplast] + 0.00161446 prot_P62095 [chloroplast] + 0.00152104 prot_P62100 [chloroplast] + 0.00138054 prot_P62109 [chloroplast] + 0.00172321 prot_P62113 [chloroplast] -> O2, oxygen [chloroplast] + 4 H+, proton [thylakoidLumen] + 2 Plastoquinol-9 [chloroplast]
   Genes: ATZin9_CG10140 and ATZin9_CG10440 and ATZin9_CG10930 and ATZin9_CG10940 and AtCg00070 and AtCg00080 and AtCg00220 and AtCg00270 and AtCg00300 and AtCg00550 and AtCg00560 and AtCg00570 and AtCg00580 and AtCg00690 and AtCg00700 and ATZin9_1G15510 and ATZin9_1G42340 and ATZin9_1G59980 and ATZin9_1G70640 and ATZin9_2G15290 and ATZin9_2G30920 and ATZin9_3G30300 and ATZin9_3G46220 and ATZin9_4G28790
   KEGG R09503; MetaNetX MNXR112923

939. photosystem II (PSII_h_EXP_492), EC 1.10.3.9
   2 H2O, water [chloroplast] + 4 H+, proton [chloroplast] + 4 Photon [chloroplast] + 2 Plastoquinone-9 [chloroplast] + 0.00585607 prot_G00178 [chloroplast] + 0.00847227 prot_G00239 [chloroplast] + 0.0043989 prot_G00309 [chloroplast] + 0.00851752 prot_G00338 [chloroplast] + 0.00354605 prot_G00453 [chloroplast] + 0.00411388 prot_G00557 [chloroplast] + 0.0105954 prot_G00719 [chloroplast] + 0.00334461 prot_G00950 [chloroplast] + 0.00721216 prot_G01160 [chloroplast] + 0.0170967 prot_G01575 [chloroplast] + 0.0118793 prot_G01629 [chloroplast] + 0.0033811 prot_G01680 [chloroplast] + 0.0254697 prot_G01688 [chloroplast] + 0.0144323 prot_P56761 [chloroplast] + 0.00342562 prot_P56779 [chloroplast] + 0.00150243 prot_P56781 [chloroplast] + 0.0025454 prot_P56782 [chloroplast] + 0.00239724 prot_P56790 [chloroplast] + 0.00163125 prot_P60129 [chloroplast] + 0.00139477 prot_P61839 [chloroplast] + 0.00161446 prot_P62095 [chloroplast] + 0.00152104 prot_P62100 [chloroplast] + 0.00138054 prot_P62109 [chloroplast] + 0.00172321 prot_P62113 [chloroplast] -> O2, oxygen [chloroplast] + 4 H+, proton [thylakoidLumen] + 2 Plastoquinol-9 [chloroplast]
   Genes: ATZin9_CG10200 and ATZin9_CG10540 and ATZin9_CG10550 and ATZin9_CG11140 and AtCg00070 and AtCg00080 and AtCg00220 and AtCg00270 and AtCg00300 and AtCg00550 and AtCg00560 and AtCg00570 and AtCg00580 and AtCg00690 and AtCg00700 and ATZin9_1G15510 and ATZin9_1G42340 and ATZin9_1G59980 and ATZin9_1G70640 and ATZin9_2G15290 and ATZin9_2G30920 and ATZin9_3G30300 and ATZin9_3G46220 and ATZin9_4G28790
   KEGG R09503; MetaNetX MNXR112923

940. photosystem II (PSII_h_EXP_493), EC 1.10.3.9
   2 H2O, water [chloroplast] + 4 H+, proton [chloroplast] + 4 Photon [chloroplast] + 2 Plastoquinone-9 [chloroplast] + 0.00585607 prot_G00178 [chloroplast] + 0.00847227 prot_G00239 [chloroplast] + 0.0043989 prot_G00309 [chloroplast] + 0.00851752 prot_G00338 [chloroplast] + 0.00354605 prot_G00453 [chloroplast] + 0.00411388 prot_G00557 [chloroplast] + 0.0105954 prot_G00719 [chloroplast] + 0.00334461 prot_G00950 [chloroplast] + 0.00721216 prot_G01160 [chloroplast] + 0.0230915 prot_G01582 [chloroplast] + 0.0118793 prot_G01598 [chloroplast] + 0.0033811 prot_G01628 [chloroplast] + 0.0170967 prot_G01652 [chloroplast] + 0.0144323 prot_P56761 [chloroplast] + 0.00342562 prot_P56779 [chloroplast] + 0.00150243 prot_P56781 [chloroplast] + 0.0025454 prot_P56782 [chloroplast] + 0.00239724 prot_P56790 [chloroplast] + 0.00163125 prot_P60129 [chloroplast] + 0.00139477 prot_P61839 [chloroplast] + 0.00161446 prot_P62095 [chloroplast] + 0.00152104 prot_P62100 [chloroplast] + 0.00138054 prot_P62109 [chloroplast] + 0.00172321 prot_P62113 [chloroplast] -> O2, oxygen [chloroplast] + 4 H+, proton [thylakoidLumen] + 2 Plastoquinol-9 [chloroplast]
   Genes: ATZin9_CG10140 and ATZin9_CG10440 and ATZin9_CG10870 and ATZin9_CG10930 and AtCg00070 and AtCg00080 and AtCg00220 and AtCg00270 and AtCg00300 and AtCg00550 and AtCg00560 and AtCg00570 and AtCg00580 and AtCg00690 and AtCg00700 and ATZin9_1G15510 and ATZin9_1G42340 and ATZin9_1G59980 and ATZin9_1G70640 and ATZin9_2G15290 and ATZin9_2G30920 and ATZin9_3G30300 and ATZin9_3G46220 and ATZin9_4G28790
   KEGG R09503; MetaNetX MNXR112923

941. photosystem II (PSII_h_EXP_494), EC 1.10.3.9
   2 H2O, water [chloroplast] + 4 H+, proton [chloroplast] + 4 Photon [chloroplast] + 2 Plastoquinone-9 [chloroplast] + 0.00585607 prot_G00178 [chloroplast] + 0.00847227 prot_G00239 [chloroplast] + 0.0043989 prot_G00309 [chloroplast] + 0.00851752 prot_G00338 [chloroplast] + 0.00354605 prot_G00453 [chloroplast] + 0.00411388 prot_G00557 [chloroplast] + 0.0105954 prot_G00719 [chloroplast] + 0.00334461 prot_G00950 [chloroplast] + 0.00721216 prot_G01160 [chloroplast] + 0.0230915 prot_G01582 [chloroplast] + 0.0118793 prot_G01598 [chloroplast] + 0.0170967 prot_G01663 [chloroplast] + 0.0033811 prot_G01681 [chloroplast] + 0.0144323 prot_P56761 [chloroplast] + 0.00342562 prot_P56779 [chloroplast] + 0.00150243 prot_P56781 [chloroplast] + 0.0025454 prot_P56782 [chloroplast] + 0.00239724 prot_P56790 [chloroplast] + 0.00163125 prot_P60129 [chloroplast] + 0.00139477 prot_P61839 [chloroplast] + 0.00161446 prot_P62095 [chloroplast] + 0.00152104 prot_P62100 [chloroplast] + 0.00138054 prot_P62109 [chloroplast] + 0.00172321 prot_P62113 [chloroplast] -> O2, oxygen [chloroplast] + 4 H+, proton [thylakoidLumen] + 2 Plastoquinol-9 [chloroplast]
   Genes: ATZin9_CG10140 and ATZin9_CG10440 and ATZin9_CG10860 and ATZin9_CG10940 and AtCg00070 and AtCg00080 and AtCg00220 and AtCg00270 and AtCg00300 and AtCg00550 and AtCg00560 and AtCg00570 and AtCg00580 and AtCg00690 and AtCg00700 and ATZin9_1G15510 and ATZin9_1G42340 and ATZin9_1G59980 and ATZin9_1G70640 and ATZin9_2G15290 and ATZin9_2G30920 and ATZin9_3G30300 and ATZin9_3G46220 and ATZin9_4G28790
   KEGG R09503; MetaNetX MNXR112923

942. photosystem II (PSII_h_EXP_495), EC 1.10.3.9
   2 H2O, water [chloroplast] + 4 H+, proton [chloroplast] + 4 Photon [chloroplast] + 2 Plastoquinone-9 [chloroplast] + 0.00585607 prot_G00178 [chloroplast] + 0.00847227 prot_G00239 [chloroplast] + 0.0043989 prot_G00309 [chloroplast] + 0.00851752 prot_G00338 [chloroplast] + 0.00354605 prot_G00453 [chloroplast] + 0.00411388 prot_G00557 [chloroplast] + 0.0105954 prot_G00719 [chloroplast] + 0.00334461 prot_G00950 [chloroplast] + 0.00721216 prot_G01160 [chloroplast] + 0.0230915 prot_G01582 [chloroplast] + 0.0170967 prot_G01652 [chloroplast] + 0.0118793 prot_G01653 [chloroplast] + 0.0033811 prot_G01681 [chloroplast] + 0.0144323 prot_P56761 [chloroplast] + 0.00342562 prot_P56779 [chloroplast] + 0.00150243 prot_P56781 [chloroplast] + 0.0025454 prot_P56782 [chloroplast] + 0.00239724 prot_P56790 [chloroplast] + 0.00163125 prot_P60129 [chloroplast] + 0.00139477 prot_P61839 [chloroplast] + 0.00161446 prot_P62095 [chloroplast] + 0.00152104 prot_P62100 [chloroplast] + 0.00138054 prot_P62109 [chloroplast] + 0.00172321 prot_P62113 [chloroplast] -> O2, oxygen [chloroplast] + 4 H+, proton [thylakoidLumen] + 2 Plastoquinol-9 [chloroplast]
   Genes: ATZin9_CG10040 and ATZin9_CG10440 and ATZin9_CG10930 and ATZin9_CG10940 and AtCg00070 and AtCg00080 and AtCg00220 and AtCg00270 and AtCg00300 and AtCg00550 and AtCg00560 and AtCg00570 and AtCg00580 and AtCg00690 and AtCg00700 and ATZin9_1G15510 and ATZin9_1G42340 and ATZin9_1G59980 and ATZin9_1G70640 and ATZin9_2G15290 and ATZin9_2G30920 and ATZin9_3G30300 and ATZin9_3G46220 and ATZin9_4G28790
   KEGG R09503; MetaNetX MNXR112923

943. photosystem II (PSII_h_EXP_496), EC 1.10.3.9
   2 H2O, water [chloroplast] + 4 H+, proton [chloroplast] + 4 Photon [chloroplast] + 2 Plastoquinone-9 [chloroplast] + 0.00585607 prot_G00178 [chloroplast] + 0.00847227 prot_G00239 [chloroplast] + 0.0043989 prot_G00309 [chloroplast] + 0.00851752 prot_G00338 [chloroplast] + 0.00354605 prot_G00453 [chloroplast] + 0.00411388 prot_G00557 [chloroplast] + 0.0105954 prot_G00719 [chloroplast] + 0.00334461 prot_G00950 [chloroplast] + 0.00721216 prot_G01160 [chloroplast] + 0.0230915 prot_G01582 [chloroplast] + 0.0118793 prot_G01598 [chloroplast] + 0.0033811 prot_G01628 [chloroplast] + 0.0170967 prot_G01663 [chloroplast] + 0.0144323 prot_P56761 [chloroplast] + 0.00342562 prot_P56779 [chloroplast] + 0.00150243 prot_P56781 [chloroplast] + 0.0025454 prot_P56782 [chloroplast] + 0.00239724 prot_P56790 [chloroplast] + 0.00163125 prot_P60129 [chloroplast] + 0.00139477 prot_P61839 [chloroplast] + 0.00161446 prot_P62095 [chloroplast] + 0.00152104 prot_P62100 [chloroplast] + 0.00138054 prot_P62109 [chloroplast] + 0.00172321 prot_P62113 [chloroplast] -> O2, oxygen [chloroplast] + 4 H+, proton [thylakoidLumen] + 2 Plastoquinol-9 [chloroplast]
   Genes: ATZin9_CG10140 and ATZin9_CG10440 and ATZin9_CG10860 and ATZin9_CG10870 and AtCg00070 and AtCg00080 and AtCg00220 and AtCg00270 and AtCg00300 and AtCg00550 and AtCg00560 and AtCg00570 and AtCg00580 and AtCg00690 and AtCg00700 and ATZin9_1G15510 and ATZin9_1G42340 and ATZin9_1G59980 and ATZin9_1G70640 and ATZin9_2G15290 and ATZin9_2G30920 and ATZin9_3G30300 and ATZin9_3G46220 and ATZin9_4G28790
   KEGG R09503; MetaNetX MNXR112923

944. photosystem II (PSII_h_EXP_497), EC 1.10.3.9
   2 H2O, water [chloroplast] + 4 H+, proton [chloroplast] + 4 Photon [chloroplast] + 2 Plastoquinone-9 [chloroplast] + 0.00585607 prot_G00178 [chloroplast] + 0.00847227 prot_G00239 [chloroplast] + 0.0043989 prot_G00309 [chloroplast] + 0.00851752 prot_G00338 [chloroplast] + 0.00354605 prot_G00453 [chloroplast] + 0.00411388 prot_G00557 [chloroplast] + 0.0105954 prot_G00719 [chloroplast] + 0.00334461 prot_G00950 [chloroplast] + 0.00721216 prot_G01160 [chloroplast] + 0.0230915 prot_G01582 [chloroplast] + 0.0118793 prot_G01598 [chloroplast] + 0.0033811 prot_G01624 [chloroplast] + 0.0170967 prot_G01652 [chloroplast] + 0.0144323 prot_P56761 [chloroplast] + 0.00342562 prot_P56779 [chloroplast] + 0.00150243 prot_P56781 [chloroplast] + 0.0025454 prot_P56782 [chloroplast] + 0.00239724 prot_P56790 [chloroplast] + 0.00163125 prot_P60129 [chloroplast] + 0.00139477 prot_P61839 [chloroplast] + 0.00161446 prot_P62095 [chloroplast] + 0.00152104 prot_P62100 [chloroplast] + 0.00138054 prot_P62109 [chloroplast] + 0.00172321 prot_P62113 [chloroplast] -> O2, oxygen [chloroplast] + 4 H+, proton [thylakoidLumen] + 2 Plastoquinol-9 [chloroplast]
   Genes: ATZin9_CG10140 and ATZin9_CG10440 and ATZin9_CG10800 and ATZin9_CG10930 and AtCg00070 and AtCg00080 and AtCg00220 and AtCg00270 and AtCg00300 and AtCg00550 and AtCg00560 and AtCg00570 and AtCg00580 and AtCg00690 and AtCg00700 and ATZin9_1G15510 and ATZin9_1G42340 and ATZin9_1G59980 and ATZin9_1G70640 and ATZin9_2G15290 and ATZin9_2G30920 and ATZin9_3G30300 and ATZin9_3G46220 and ATZin9_4G28790
   KEGG R09503; MetaNetX MNXR112923

945. photosystem II (PSII_h_EXP_498), EC 1.10.3.9
   2 H2O, water [chloroplast] + 4 H+, proton [chloroplast] + 4 Photon [chloroplast] + 2 Plastoquinone-9 [chloroplast] + 0.00585607 prot_G00178 [chloroplast] + 0.00847227 prot_G00239 [chloroplast] + 0.0043989 prot_G00309 [chloroplast] + 0.00851752 prot_G00338 [chloroplast] + 0.00354605 prot_G00453 [chloroplast] + 0.00411388 prot_G00557 [chloroplast] + 0.0105954 prot_G00719 [chloroplast] + 0.00334461 prot_G00950 [chloroplast] + 0.00721216 prot_G01160 [chloroplast] + 0.0230915 prot_G01582 [chloroplast] + 0.0118793 prot_G01598 [chloroplast] + 0.0033811 prot_G01681 [chloroplast] + 0.0170967 prot_G01684 [chloroplast] + 0.0144323 prot_P56761 [chloroplast] + 0.00342562 prot_P56779 [chloroplast] + 0.00150243 prot_P56781 [chloroplast] + 0.0025454 prot_P56782 [chloroplast] + 0.00239724 prot_P56790 [chloroplast] + 0.00163125 prot_P60129 [chloroplast] + 0.00139477 prot_P61839 [chloroplast] + 0.00161446 prot_P62095 [chloroplast] + 0.00152104 prot_P62100 [chloroplast] + 0.00138054 prot_P62109 [chloroplast] + 0.00172321 prot_P62113 [chloroplast] -> O2, oxygen [chloroplast] + 4 H+, proton [thylakoidLumen] + 2 Plastoquinol-9 [chloroplast]
   Genes: ATZin9_CG10140 and ATZin9_CG10440 and ATZin9_CG10790 and ATZin9_CG10940 and AtCg00070 and AtCg00080 and AtCg00220 and AtCg00270 and AtCg00300 and AtCg00550 and AtCg00560 and AtCg00570 and AtCg00580 and AtCg00690 and AtCg00700 and ATZin9_1G15510 and ATZin9_1G42340 and ATZin9_1G59980 and ATZin9_1G70640 and ATZin9_2G15290 and ATZin9_2G30920 and ATZin9_3G30300 and ATZin9_3G46220 and ATZin9_4G28790
   KEGG R09503; MetaNetX MNXR112923

946. photosystem II (PSII_h_EXP_499), EC 1.10.3.9
   2 H2O, water [chloroplast] + 4 H+, proton [chloroplast] + 4 Photon [chloroplast] + 2 Plastoquinone-9 [chloroplast] + 0.00585607 prot_G00178 [chloroplast] + 0.00847227 prot_G00239 [chloroplast] + 0.0043989 prot_G00309 [chloroplast] + 0.00851752 prot_G00338 [chloroplast] + 0.00354605 prot_G00453 [chloroplast] + 0.00411388 prot_G00557 [chloroplast] + 0.0105954 prot_G00719 [chloroplast] + 0.00334461 prot_G00950 [chloroplast] + 0.00721216 prot_G01160 [chloroplast] + 0.0230915 prot_G01582 [chloroplast] + 0.0118793 prot_G01639 [chloroplast] + 0.0033811 prot_G01668 [chloroplast] + 0.0170967 prot_G01689 [chloroplast] + 0.0144323 prot_P56761 [chloroplast] + 0.00342562 prot_P56779 [chloroplast] + 0.00150243 prot_P56781 [chloroplast] + 0.0025454 prot_P56782 [chloroplast] + 0.00239724 prot_P56790 [chloroplast] + 0.00163125 prot_P60129 [chloroplast] + 0.00139477 prot_P61839 [chloroplast] + 0.00161446 prot_P62095 [chloroplast] + 0.00152104 prot_P62100 [chloroplast] + 0.00138054 prot_P62109 [chloroplast] + 0.00172321 prot_P62113 [chloroplast] -> O2, oxygen [chloroplast] + 4 H+, proton [thylakoidLumen] + 2 Plastoquinol-9 [chloroplast]
   Genes: ATZin9_CG10320 and ATZin9_CG10330 and ATZin9_CG10440 and ATZin9_CG11200 and AtCg00070 and AtCg00080 and AtCg00220 and AtCg00270 and AtCg00300 and AtCg00550 and AtCg00560 and AtCg00570 and AtCg00580 and AtCg00690 and AtCg00700 and ATZin9_1G15510 and ATZin9_1G42340 and ATZin9_1G59980 and ATZin9_1G70640 and ATZin9_2G15290 and ATZin9_2G30920 and ATZin9_3G30300 and ATZin9_3G46220 and ATZin9_4G28790
   KEGG R09503; MetaNetX MNXR112923

947. photosystem II (PSII_h_EXP_5), EC 1.10.3.9
   2 H2O, water [chloroplast] + 4 H+, proton [chloroplast] + 4 Photon [chloroplast] + 2 Plastoquinone-9 [chloroplast] + 0.00585607 prot_G00178 [chloroplast] + 0.00847227 prot_G00239 [chloroplast] + 0.0043989 prot_G00309 [chloroplast] + 0.00851752 prot_G00338 [chloroplast] + 0.00354605 prot_G00453 [chloroplast] + 0.00411388 prot_G00557 [chloroplast] + 0.00334461 prot_G00950 [chloroplast] + 0.00721216 prot_G01160 [chloroplast] + 0.0106338 prot_G01351 [chloroplast] + 0.0230915 prot_G01582 [chloroplast] + 0.0118793 prot_G01629 [chloroplast] + 0.0170967 prot_G01663 [chloroplast] + 0.0033811 prot_G01681 [chloroplast] + 0.0144323 prot_P56761 [chloroplast] + 0.00342562 prot_P56779 [chloroplast] + 0.00150243 prot_P56781 [chloroplast] + 0.0025454 prot_P56782 [chloroplast] + 0.00239724 prot_P56790 [chloroplast] + 0.00163125 prot_P60129 [chloroplast] + 0.00139477 prot_P61839 [chloroplast] + 0.00161446 prot_P62095 [chloroplast] + 0.00152104 prot_P62100 [chloroplast] + 0.00138054 prot_P62109 [chloroplast] + 0.00172321 prot_P62113 [chloroplast] -> O2, oxygen [chloroplast] + 4 H+, proton [thylakoidLumen] + 2 Plastoquinol-9 [chloroplast]
   Genes: ATZin9_CG10440 and ATZin9_CG10860 and ATZin9_CG10940 and ATZin9_CG11140 and AtCg00070 and AtCg00080 and AtCg00220 and AtCg00270 and AtCg00300 and AtCg00550 and AtCg00560 and AtCg00570 and AtCg00580 and AtCg00690 and AtCg00700 and ATZin9_1G15510 and ATZin9_1G42340 and ATZin9_1G59980 and ATZin9_1G70640 and ATZin9_2G15290 and ATZin9_2G30920 and ATZin9_3G30300 and ATZin9_4G28790 and ATZin9_5G64690
   KEGG R09503; MetaNetX MNXR112923

948. photosystem II (PSII_h_EXP_50), EC 1.10.3.9
   2 H2O, water [chloroplast] + 4 H+, proton [chloroplast] + 4 Photon [chloroplast] + 2 Plastoquinone-9 [chloroplast] + 0.00585607 prot_G00178 [chloroplast] + 0.00847227 prot_G00239 [chloroplast] + 0.0043989 prot_G00309 [chloroplast] + 0.00851752 prot_G00338 [chloroplast] + 0.00354605 prot_G00453 [chloroplast] + 0.00411388 prot_G00557 [chloroplast] + 0.00334461 prot_G00950 [chloroplast] + 0.00721216 prot_G01160 [chloroplast] + 0.0106338 prot_G01351 [chloroplast] + 0.0118793 prot_G01639 [chloroplast] + 0.0170967 prot_G01652 [chloroplast] + 0.0033811 prot_G01680 [chloroplast] + 0.0254697 prot_G01688 [chloroplast] + 0.0144323 prot_P56761 [chloroplast] + 0.00342562 prot_P56779 [chloroplast] + 0.00150243 prot_P56781 [chloroplast] + 0.0025454 prot_P56782 [chloroplast] + 0.00239724 prot_P56790 [chloroplast] + 0.00163125 prot_P60129 [chloroplast] + 0.00139477 prot_P61839 [chloroplast] + 0.00161446 prot_P62095 [chloroplast] + 0.00152104 prot_P62100 [chloroplast] + 0.00138054 prot_P62109 [chloroplast] + 0.00172321 prot_P62113 [chloroplast] -> O2, oxygen [chloroplast] + 4 H+, proton [thylakoidLumen] + 2 Plastoquinol-9 [chloroplast]
   Genes: ATZin9_CG10200 and ATZin9_CG10550 and ATZin9_CG10930 and ATZin9_CG11200 and AtCg00070 and AtCg00080 and AtCg00220 and AtCg00270 and AtCg00300 and AtCg00550 and AtCg00560 and AtCg00570 and AtCg00580 and AtCg00690 and AtCg00700 and ATZin9_1G15510 and ATZin9_1G42340 and ATZin9_1G59980 and ATZin9_1G70640 and ATZin9_2G15290 and ATZin9_2G30920 and ATZin9_3G30300 and ATZin9_4G28790 and ATZin9_5G64690
   KEGG R09503; MetaNetX MNXR112923

949. photosystem II (PSII_h_EXP_500), EC 1.10.3.9
   2 H2O, water [chloroplast] + 4 H+, proton [chloroplast] + 4 Photon [chloroplast] + 2 Plastoquinone-9 [chloroplast] + 0.00585607 prot_G00178 [chloroplast] + 0.00847227 prot_G00239 [chloroplast] + 0.0043989 prot_G00309 [chloroplast] + 0.00851752 prot_G00338 [chloroplast] + 0.00354605 prot_G00453 [chloroplast] + 0.00411388 prot_G00557 [chloroplast] + 0.0105954 prot_G00719 [chloroplast] + 0.00334461 prot_G00950 [chloroplast] + 0.00721216 prot_G01160 [chloroplast] + 0.0230915 prot_G01582 [chloroplast] + 0.0033811 prot_G01628 [chloroplast] + 0.0170967 prot_G01652 [chloroplast] + 0.0118793 prot_G01653 [chloroplast] + 0.0144323 prot_P56761 [chloroplast] + 0.00342562 prot_P56779 [chloroplast] + 0.00150243 prot_P56781 [chloroplast] + 0.0025454 prot_P56782 [chloroplast] + 0.00239724 prot_P56790 [chloroplast] + 0.00163125 prot_P60129 [chloroplast] + 0.00139477 prot_P61839 [chloroplast] + 0.00161446 prot_P62095 [chloroplast] + 0.00152104 prot_P62100 [chloroplast] + 0.00138054 prot_P62109 [chloroplast] + 0.00172321 prot_P62113 [chloroplast] -> O2, oxygen [chloroplast] + 4 H+, proton [thylakoidLumen] + 2 Plastoquinol-9 [chloroplast]
   Genes: ATZin9_CG10040 and ATZin9_CG10440 and ATZin9_CG10870 and ATZin9_CG10930 and AtCg00070 and AtCg00080 and AtCg00220 and AtCg00270 and AtCg00300 and AtCg00550 and AtCg00560 and AtCg00570 and AtCg00580 and AtCg00690 and AtCg00700 and ATZin9_1G15510 and ATZin9_1G42340 and ATZin9_1G59980 and ATZin9_1G70640 and ATZin9_2G15290 and ATZin9_2G30920 and ATZin9_3G30300 and ATZin9_3G46220 and ATZin9_4G28790
   KEGG R09503; MetaNetX MNXR112923